One subsystem of AGORA2 Staphylococcus aureus M1015, a genome-scale metabolic model of Staphylococcus aureus M1015, version 2.01: 10 reactions and 10 genes.

1. glutamate-1-semialdehyde aminotransferase, EC 5.4.3.8
   L-Glutamate 1-semialdehyde ⇌ 5-Amino-4-oxopentanoate  (cytosol)
   Genes: U55_RS12945 or U55_RS14075

2. Porphobilinogen Synthase, EC 4.2.1.24
   2 5-Amino-4-oxopentanoate → 2 H2O + H+ + Porphobilinogen  (cytosol)
   Genes: U55_RS12950

3. Hydroxymethylbilane Synthase, EC 2.5.1.61, 4.3.1.8
   H2O + 4 Porphobilinogen → Hydroxymethylbilane + 4 Ammonium  (cytosol)
   Genes: U55_RS12960

4. Uroporphyrinogen-Iii Synthase, EC 4.2.1.75
   Hydroxymethylbilane → H2O + Uroporphyrinogen III  (cytosol)
   Genes: U55_RS12955

5. Uroporphyrinogen Decarboxylase (Uroporphyrinogen Iii), EC 4.1.1.37
   4 H+ + Uroporphyrinogen III → 4 CO2 + Coproporphyrinogen III  (cytosol)
   Genes: U55_RS13775

6. Coproporphyrinogen Oxidase (O2 Required), EC 1.3.3.3
   Coproporphyrinogen III + 2 H+ + O2 → 2 CO2 + 2 H2O + Protoporphyrinogen IX  (cytosol)
   Genes: U55_RS12545

7. protoporphyrin hydrolase, EC 1.3.3.4
   3 O2 + 2 Protoporphyrinogen IX → 6 H2O + 2 Protoporphyrin  (cytosol)
   Genes: U55_RS13765

8. Ferrochelatase, Cytosol
   Fe2+ + Protoporphyrin → 2 H+ + Protoheme  (cytosol)
   Genes: U55_RS13770

9. Heme O synthase, EC 2.5.1.-
   Farnesyl diphosphate + H2O + Protoheme → Heme O + Diphosphate  (cytosol)
   Genes: U55_RS09900

10. uroporphyrinogen decarboxylase (uroporphyrinogen I), EC 4.1.1.37
   UroporphyrinogenI + 4 H+ → 4 CO2 + Coproporphyrinogen I  (cytosol)
   Genes: U55_RS13775

Genes: U55_RS12545, U55_RS13770, U55_RS12945, U55_RS14075, U55_RS09900, U55_RS12960, U55_RS12950, U55_RS13765, U55_RS12955, U55_RS13775

Subsystem: Heme synthesis